Carnobacterium_0 (cgj-tang/MAMBO_MCMC_run): Nicotinate and nicotinamide metabolism
Organism: an organism or community that the file does not name
6 reactions and 6 genes.
The model file names no subsystems; reactions are grouped by the subsystem or pathway that their identifiers have in BiGG, VMH, KEGG or MetaCyc, so a group may be only a fragment of its pathway.

- ATP + Nicotinate ribonucleotide <=> PPi + Deamido-NAD in the cytosol_0. ATP:nicotinamide-nucleotide adenylyltransferase (EC 2.7.7.1, 2.7.7.18), encoded by kb|g.924.peg.953.
- ATP + NH3 + Deamido-NAD => NAD + PPi + AMP in the cytosol_0. Deamino-NAD+:ammonia ligase (AMP-forming) (EC 6.3.1.5, 6.3.5.1), encoded by kb|g.924.peg.1398.
- Phosphate + Nicotinate D-ribonucleoside <=> Niacin + Ribose 1-phosphate in the cytosol_0. Nicotinate D-ribonucleoside:orthophosphate ribosyltransferase (EC 2.4.2.1), encoded by (kb|g.924.peg.1327) or (kb|g.924.peg.362).
- PPi + Nicotinate ribonucleotide <=> H+ + PRPP + Niacin in the cytosol_0. Nicotinate D-ribonucleotide:pyrophosphate phosphoribosyltransferase (EC 2.4.2.11), encoded by kb|g.924.peg.1589.
- Phosphate + N-Ribosylnicotinamide <=> Nicotinamide + Ribose 1-phosphate in the cytosol_0. N-Ribosylnicotinamide:orthophosphate ribosyltransferase (EC 2.4.2.1), encoded by (kb|g.924.peg.1327) or (kb|g.924.peg.362).
- ATP + NAD <=> NADP + ADP in the cytosol_0. ATP:NAD+ 2'-phosphotransferase (EC 2.7.1.23), encoded by kb|g.924.peg.349.